THIAZOLE-SYN-GS1 in an organism or community that the file does not name
Subsystem of GCA_003479805.1 (dienerlab/2026_strain_course), a genome-scale metabolic model of an organism or community that the file does not name. It holds 3 reactions and 4 genes.

1. 1-Deoxy-D-xylulose-5-phosphate pyruvate-lyase (carboxylating), EC 2.2.1.7
   H+ + Pyruvate + Glyceraldehyde3-phosphate => CO2 + 1-deoxy-D-xylulose5-phosphate  (cytosol)
   Genes: QUHV01000001_1_172
   KEGG R05636; MetaNetX MNXR97831

2. RXN-9787, EC 2.8.1.7
   L-Cysteine + a [ThiI sulfur-carrier protein]-L-cysteine => L-Alanine + a ThiI persulfide  (cytosol)
   Genes: QUHV01000001_1_8 or QUHV01000003_1_148 or QUHV01000008_1_21

3. RXN-9788, EC 2.8.1.7
   2 Reducedferredoxin + a ThiI persulfide + Adenylated-ThiS-Proteins => AMP + 2 Oxidizedferredoxin + a [ThiI sulfur-carrier protein]-L-cysteine + C-terminal Gly-NH-CH(2)-C(O)SH residue  (cytosol)
   Genes: QUHV01000001_1_8 or QUHV01000003_1_148 or QUHV01000008_1_21

Genes: QUHV01000001_1_172, QUHV01000001_1_8, QUHV01000003_1_148, QUHV01000008_1_21